One subsystem of Lactobacillus acidophilus strain MN-BM-F01 (Tjmoutinho/Lactobacillus), a genome-scale metabolic model of Lactobacillus acidophilus: 3 reactions and 3 genes.
The model file names no subsystems; reactions are grouped by the subsystem or pathway that their identifiers have in BiGG, VMH, KEGG or MetaCyc, so a group may be only a fragment of its pathway.

- H2O + Cys-Gly <=> Glycine + L-Cysteine in the cytosol. L-cysteinylglycine dipeptidase (EC 3.4.11.1, 3.4.11.2, 3.4.11.23), encoded by 1579__SBML_DOT!SBML_DOT__peg_._515 or 1579__SBML_DOT!SBML_DOT__peg_._1362.
- L-Glutamate + Cys-Gly => H2O + GSH in the cytosol. glutathione gamma-glutamylaminopeptidase (EC 2.3.2.2, 3.4.19.13), no gene assigned.
- 2 GSH + H2S2O3 <=> H+ + Sulfite + Oxidized glutathione + H2S in the cytosol. Thiosulfate:thiol sulfurtransferase (EC 2.8.1.3), encoded by 1579__SBML_DOT!SBML_DOT__peg_._722.

Genes: 1579__SBML_DOT!SBML_DOT__peg_._515, 1579__SBML_DOT!SBML_DOT__peg_._1362, 1579__SBML_DOT!SBML_DOT__peg_._722

Subsystem: Glutathione metabolism